model (kaist-sbml/gem): genome-scale metabolic model of Streptomyces coelicolor A3(2)
File model.xml in the GitHub repository kaist-sbml/gem.

The model has 1768 reactions, 1579 metabolites and 1162 genes. Metabolites by compartment: cytoplasm 1179, extracellular 400.

Subsystems (reactions, genes):
- Glycerophospholipid metabolism: 225, 22
- Fatty acid biosynthesis: 219, 48
- Exchange: 216, 0
- Transport, Membrane: 167, 172
- Cofactor and Prosthetic Group Biosynthesis: 98, 75
- Purine metabolism: 76, 60
- Pentose and glucuronate interconversions: 71, 81
- Inorganic Ion Transport and Metabolism: 59, 67
- Pyrimidine metabolism: 47, 33
- Porphyrin and chlorophyll metabolism: 35, 28
- Cysteine and methionine metabolism: 28, 28
- Arginine and proline metabolism: 24, 21
- Fatty acid degradation: 23, 19
- Valine, leucine and isoleucine degradation: 23, 26
- Glycolysis / Gluconeogenesis: 21, 52
- Glycine, serine and threonine metabolism: 20, 24
- Aminoacyl-tRNA biosynthesis: 20, 25
- Fatty acid elongation: 19, 8
- Pentose phosphate pathway: 18, 31
- Phenylalanine, tyrosine and tryptophan biosynthesis: 18, 26
- Alanine, aspartate and glutamate metabolism: 16, 24
- Oxidative phosphorylation: 15, 80
- Histidine metabolism: 14, 17
- Nicotinate and nicotinamide metabolism: 13, 13
- or rn00240 Nucleotide Salvage Pathway: 13, 7
- Glyoxylate and dicarboxylate metabolism: 12, 26
- Amino sugar and nucleotide sugar metabolism: 11, 11
- Peptidoglycan biosynthesis: 11, 11
- Pyruvate metabolism: 10, 13
- Citrate cycle (TCA cycle): 10, 25
- Riboflavin metabolism: 10, 9
- Terpenoid backbone biosynthesis: 10, 10
- Other glycan degradation: 10, 5
- Arginine biosynthesis: 9, 16
- Inositol phosphate metabolism: 9, 11
- Lysine biosynthesis: 9, 13
- Pantothenate and CoA biosynthesis: 9, 9
- Unassigned: 9, 16
- Valine, leucine and isoleucine biosynthesis: 9, 11
- Fructose and mannose metabolism: 8, 7
- Vitamin B6 metabolism: 8, 8
- Folate biosynthesis: 8, 12
- Galactose metabolism: 7, 11
- Biotin metabolism: 7, 6
- One carbon pool by folate: 7, 7
- Lysine degradation: 7, 9
- Phenylalanine metabolism: 6, 11
- Glycerolipid metabolism: 6, 16
- Propanoate metabolism: 6, 6
- Thiamine metabolism: 6, 5
- Benzoate degradation: 5, 7
- Nitrogen metabolism: 5, 20
- Tyrosine metabolism: 5, 8
- Tryptophan metabolism: 5, 3
- Butanoate metabolism: 3, 5
- D-Glutamine and D-glutamate metabolism: 3, 3
- Ascorbate and aldarate metabolism: 2, 1
- Streptomycin biosynthesis: 2, 2
- Anaplerotic Reactions: 2, 2
- Biosynthesis of unsaturated fatty acids: 2, 4
- beta-Alanine metabolism: 2, 3
- rn00780? Biotin metabolism: 2, 1
- Butirosin and neomycin biosynthesis: 2, 2
- Sulfur metabolism: 2, 6
- D-Alanine metabolism: 1, 1
- Chloroalkane and chloroalkene degradation: 1, 1
- Taurine and hypotaurine metabolism: 1, 2
- Aminobenzoate degradation: 1, 1
- Lipoic acid metabolism: 1, 1
- Glutathione metabolism: 1, 3
- Methane metabolism: 1, 1
- Starch and sucrose metabolism: 1, 1
- Glycolysis / Gluconeogenesis Energy metabolism: 1, 3
- Cyanoamino acid metabolism: 1, 0
- Carbon fixation in photosynthetic organisms: 1, 1
- Propanoate metabolism Metabolism of other amino acids: 1, 1
- Propanoate metabolism Amino acid metabolism: 1, 8
- or rn00310 Lysine degradation: 1, 0

Biomass reaction S. coelicolor biomass objective function - with 75.7 GAM estimate: 0.004952 Chloride + 0.18569 potassium + 0.22152 L-Valine + 0.030136 two disacharide linked murein units, tetrapeptide corsslinked tetrapeptide (A2pm->D-ala) (middle of chain) + 0.008253 magnesium + 0.0002 1,2-dihexadec-9-enoyl-sn-glycerol 3-phosphate + 0.18599 L-Aspartate + 0.10195 L-Arginine + 4.2e-05 1,2-dipentadecanoyl-sn-glycerol 3-phosphate + 0.24831 L-Isoleucine + 0.000796 Triacylglycerol (triisotetradecanoyl, iso-C14:0) + 0.000364 Triacylglycerol (tritetradecanoyl, n-C14:0) + 0.00416 Triacylglycerol (trihexadecanoyl, n-C16:0) + 0.00097 cardiolipin (ante-isotetraheptadecanoyl, ante-iso-C17:0) + 0.005085 S-Adenosyl-L-methionine + 0.00274 Nicotinamide adenine dinucleotide phosphate - reduced + 0.016297 dATP + 0.26691 L-Threonine + 0.000349 phosphatidylethanolamine (ditetradecanoyl, n-C14:0) + 0.004185 mycothiol (reduced) + 0.003536 glycerol teichoic acid (n=25), unlinked, D-ala substituted + 0.000425 1,2-diisopentadecanoyl-sn-glycerol 3-phosphate + 0.003536 glycerol teichoic acid (n=25), unlinked, glucose substituted + 0.000735 1,2-diante-isopentadecanoyl-sn-glycerol 3-phosphate + 0.003306 Protoheme + 0.002744 Nicotinamide adenine dinucleotide phosphate + 0.00481 Thiamine diphosphate + 0.00031 phosphatidylinositol (dihexadecanoyl, n-C16:0) + 0.00266 Coenzyme A + 0.000314 1,2-diisoheptadecanoyl-sn-glycerol 3-phosphate + 0.003062 Nicotinamide adenine dinucleotide - reduced + 0.21339 L-Serine + 0.002236 Siroheme + 0.004614 Triacylglycerol (triisohexadecanoyl, iso-C16:0) + 0.003472 phosphatidylethanolamine (diante-isoheptadecanoyl, ante-iso-C17:0) + 0.002592 Flavin adenine dinucleotide oxidized + 6.8e-05 1,2-ditetradecanoyl-sn-glycerol 3-phosphate + 0.004431 5-Methyltetrahydrofolate + 0.013699 Spermidine + 0.010787 lipoate (protein bound) + 0.000213 cardiolipin (isotetratetradecanoyl, iso-C14:0) + 0.008349 Biotin + 0.07991 L-Histidine + 0.00235 molybdopterin guanine dinucleotide + 0.03275 L-Tryptophan + 0.55317 Glycine + 0.019494 1,5-Diaminopentane + 0.001238 cardiolipin (isotetrahexadecanoyl, iso-C16:0) + 0.000764 phosphatidylethanolamine (diisotetradecanoyl, iso-C14:0) + 0.00446 5,10-Methylenetetrahydrofolate + 0.000149 1,2-diisotetradecanoyl-sn-glycerol 3-phosphate + 0.004433 phosphatidylethanolamine (diisohexadecanoyl, iso-C16:0) + 0.004581 5,6,7,8-Tetrahydrofolate + 0.001616 phosphatidylethanolamine (diisoheptadecanoyl, iso-C17:0) + 0.003997 phosphatidylethanolamine (dihexadecanoyl, n-C16:0) + 2.4e-05 Co2+ + 0.000227 Triacylglycerol (tripentadecanoyl, n-C15:0) + 0.000218 phosphatidylethanolamine (dipentadecanoyl, n-C15:0) + 0.012379 Ammonium + 0.004309 10-Formyltetrahydrofolate + 0.001282 bis-molybdopterin guanine dinucleotide + 0.000269 phosphatidylinositol (diante-isoheptadecanoyl, ante-iso-C17:0) + 0.016297 dGTP + 0.1418 L-Glutamine + 0.18343 L-Asparagine + 75.8105 ATP + 0.001055 cardiolipin (ante-isotetrapentadecanoyl, ante-iso-C15:0) + 0.60978 L-Alanine + 0.13981 L-Leucine + 0.083227 UDP-N-acetyl-D-glucosamine + 0.003778 phosphatidylethanolamine (diante-isopentadecanoyl, ante-iso-C15:0) + 0.003536 glycerol teichoic acid (n=25), unlinked, unsubstituted + 0.17554 UTP + 0.002198 Undecaprenyl diphosphate + 0.001068 Triacylglycerol (trihexadec-9-enoyl, n-C16:1) + 0.004126 Sulfate + 0.25085 L-Glutamate + 0.006388 Fe2+ + 0.0708 L-Lysine + 0.02984 two linked disacharide tetrapeptide murein units (uncrosslinked, middle of chain) + 0.042326 dCTP + 0.001026 phosphatidylethanolamine (dihexadec-9enoyl, n-C16:1) + 0.002273 Triacylglycerol (triisopentadecanoyl, iso-C15:0) + 0.008287 Pyridoxal 5'-phosphate + 0.000863 1,2-diisohexadecanoyl-sn-glycerol 3-phosphate + 0.000125 phosphatidylinositol (diisoheptadecanoyl, iso-C17:0) + 0.00061 cardiolipin (isotetrapentadecanoyl, iso-C15:0) + 0.06539 L-Tyrosine + 0.166453 UDPgalactose + 0.000307 nickel + 0.000676 1,2-diante-isoheptadecanoyl-sn-glycerol 3-phosphate + 0.007428 Fe3+ + 0.13521 L-Phenylalanine + 0.000778 1,2-dihexadecanoyl-sn-glycerol 3-phosphate + 0.002387 Heme A + 1.7e-05 phosphatidylinositol (dipentadecanoyl, n-C15:0) + 0.000344 phosphatidylinositol (diisohexadecanoyl, iso-C16:0) + 0.001116 cardiolipin (tetrahexadecanoyl, n-C16:0) + 0.003066 Nicotinamide adenine dinucleotide + 0.003933 Triacylglycerol (triante-isopentadecanoyl, ante-iso-C15:0) + 0.005397 Riboflavin + 0.154187 Glycogen + 0.022527 Putrescine + 7e-06 Molybdate + 0.001286 Adenosylcobalamin + 0.000287 cardiolipin (tetrahexadec-9-enoyl, n-C16:1) + 0.12059 L-Methionine + 0.000169 phosphatidylinositol (diisopentadecanoyl, iso-C15:0) + 0.10035 GTP + 0.37332 L-Proline + 0.00258 Menaquinol 9 + 0.08069 L-Cysteine + 0.000674 Cu2+ + 5.9e-05 phosphatidylinositol (diisotetradecanoyl, iso-C14:0) + 0.001682 Triacylglycerol (triisoheptadecanoyl, iso-C17:0) + 0.002427 Heme O + 0.13226 CTP + 0.003614 Triacylglycerol (triante-isoheptadecanoyl, ante-iso-C17:0) + 0.087643 Trehalose + 0.002184 phosphatidylethanolamine (diisopentadecanoyl, iso-C15:0) + 0.011698 [2Fe-2S] iron-sulfur cluster + 0.000324 Zinc + 0.042326 dTTP + 0.000658 Mn2+ + 2.7e-05 phosphatidylinositol (ditetradecanoyl, n-C14:0) + 0.000451 cardiolipin (isotetraheptadecanoyl, iso-C17:0) + 6.1e-05 cardiolipin (tetrapentadecanoyl, n-C15:0) + 8e-05 phosphatidylinositol (dihexadec-9enoyl, n-C16:1) + 0.005849 [4Fe-4S] iron-sulfur cluster + 9.8e-05 cardiolipin (tetratetradecanoyl, n-C14:0) + 0.009842 Spermine + 0.000293 phosphatidylinositol (diante-isopentadecanoyl, ante-iso-C15:0) + 0.004952 Calcium + 71.6244 H2O => 76.5855 H+ + 0.635847 Diphosphate + 75.7 ADP + 75.7 Phosphate + 0.24968 UDP